EMBL GEMs Streptococcus sanguinis SK36: Galactose metabolism
Organism: Streptococcus sanguinis SK36
4 reactions and 5 genes.
The model file names no subsystems; reactions are grouped by the subsystem or pathway that their identifiers have in BiGG, VMH, KEGG or MetaCyc, so a group may be only a fragment of its pathway.

1. 6-phospho-beta-galactosidase (6PGALSZ)
   H2O + Lactose-6-phosphate → D-Glucose + D-Galactose 6-phosphate  (cytosol)
   Genes: YP_001035625.1

2. Galactose-6-phosphate isomerase (GAL6PI)
   D-Galactose 6-phosphate ⇌ D-Tagatose 6-phosphate  (cytosol)
   Genes: YP_001035631.1 and YP_001035632.1

3. Galactose 1 phosphate uridylyltransferase (GALT), EC 2.7.7.64
   Alpha-D-Galactose 1-phosphate + H+ + UTP ⇌ Diphosphate + UDPgalactose  (cytosol)
   Genes: YP_001034975.1

4. Raffinose galactohydrolase (RAFGH), EC 3.2.1.22
   H2O + Raffinose → D-Galactose + Sucrose  (cytosol)
   Genes: YP_001034419.1

Genes: YP_001035625.1, YP_001035631.1, YP_001035632.1, YP_001034975.1, YP_001034419.1